One subsystem of AGORA2 Erysipelotrichaceae nov ERR1204057, a genome-scale metabolic model of Erysipelotrichaceae nov ERR1204057, version 2.01: 6 reactions and 4 genes.

1. DCMP Deaminase, EC 3.5.4.12
   dCMP + H2O + H+ ⇌ dUMP + Ammonium  (cytosol)
   Genes: ERR1204057.contigs.RAST.CDS.2659

2. Deoxycytidine Deaminase, EC 3.5.4.5
   Deoxycytidine + H2O + H+ → Deoxyuridine + Ammonium  (cytosol)
   Genes: ERR1204057.contigs.RAST.CDS.2047

3. DUTP Diphosphatase, EC 3.6.1.-, 3.6.1.23, 3.6.1.9
   dUTP + H2O → dUMP + H+ + Diphosphate  (cytosol)
   Genes: ERR1204057.contigs.RAST.CDS.368

4. Cytidine Deaminase, EC 3.5.4.5
   Cytidine + H2O + H+ → Ammonium + Uridine  (cytosol)
   Genes: ERR1204057.contigs.RAST.CDS.2047

5. Pyrimidine-Nucleoside Phosphorylase (Uracil), EC 2.4.2.2, 2.4.2.3
   phosphate + Uridine ⇌ alpha-D-Ribose 1-phosphate + uracil  (cytosol)
   Genes: ERR1204057.contigs.RAST.CDS.2686

6. pyrimidine nucleoside phosphorylase cytosine, EC 2.4.2.2
   cytosine + alpha-D-Ribose 1-phosphate ⇌ Cytidine + phosphate  (cytosol)
   Genes: ERR1204057.contigs.RAST.CDS.2686

Genes: ERR1204057.contigs.RAST.CDS.2047, ERR1204057.contigs.RAST.CDS.2659, ERR1204057.contigs.RAST.CDS.368, ERR1204057.contigs.RAST.CDS.2686

Subsystem: Pyrimidine catabolism